Phenylalanine metabolism in Streptococcus pyogenes M1 476
Subsystem of 1207470.4 (emmamglass/Bacterial_Pathogens_GENRE_Database), a genome-scale metabolic model of Streptococcus pyogenes M1 476. It holds 10 reactions and 14 genes.
The model file names no subsystems; reactions are grouped by the subsystem or pathway that their identifiers have in BiGG, VMH, KEGG or MetaCyc, so a group may be only a fragment of its pathway.
Gene identifiers with a prefix, such as spz:M5005_Spy0039, appear to be sequence matches in KEGG and can belong to other species.

1. Acetaldehyde Dehydrogenase (Acetylating) (rxn32711_c), EC 1.2.1.10
   NAD + CoA + Acetaldehyde ⇌ NADH + Acetyl-CoA + H+  (cytosol)
   Genes: spz:M5005_Spy0039 or spyo:STAB901_00375

2. 2-phenylacetamide amidohydrolase (rxn32389_c), EC 3.5.1.4
   2-Phenylacetamide + H2O + H+ ⇌ PACT + NH3  (cytosol)
   Genes: lagg:B0E33_10030 or spy:SPy_0902 or vei:Veis_0353

3. Phenylacetate-Coa Ligase (rxn30045_c), EC 6.2.1.30
   ATP + CoA + PACT → Phenylacetyl-CoA + PPi + AMP + 2 H+  (cytosol)
   Genes: dalk:DSCA_28400 or dba:Dbac_1405 or dwd:DSCW_47150

4. R09840 (rxn16681_c), EC 3.1.2.-
   H2O + Phenylacetyl-CoA → 2-phenylacetate + CoA + H+  (cytosol)
   Genes: aarg:Aargi30884_27200

5. D-phenylalanine:(acceptor) oxidoreductase (deaminating) (rxn05991_c), EC 1.4.99.1
   D-Phenylalanine + H2O + A ⇌ NH3 + Phenylpyruvate + AH2  (cytosol)
   Genes: lwi:UE46_06925

6. Phenylalanine Transaminase (rxn38254_c), EC 2.6.1.1, 2.6.1.5, 2.6.1.57
   L-Glutamate + Phenylpyruvate ⇌ 2-Oxoglutarate + L-Phenylalanine  (cytosol)
   Genes: mdv:C5Q96_00430

7. trans-Cinnamate,NADH:oxygen oxidoreductase (2,3-hydroxylating) (rxn04598_c), EC 1.14.12.19
   (E)-Cinnamate + NADH + O2 + H+ → cis-3-(3-Carboxyethenyl)-3,5-cyclohexadiene-1,2-diol + NAD  (cytosol)
   Genes: ffa:FFWV33_14990

8. 3-phenylpropanoate,NADH:oxygen oxidoreductase (2,3-hydroxylating) (rxn04597_c), EC 1.14.12.19
   Phenylpropanoate + NADH + O2 + H+ → cis-3-(3-carboxyethyl)-3,5-cyclohexadiene-1,2-diol + NAD  (cytosol)
   Genes: ffa:FFWV33_14990

9. 2,3-Dehydroadipyl-Coa Hydratase (rxn37816_c), EC 4.2.1.17
   (3S)-3-Hydroxyadipyl-CoA ⇌ 5-Carboxy-2-pentenoyl-CoA + H2O  (cytosol)
   Genes: dex:HWD60_13890

10. Caffeoyl-CoA O-methyltransferase (rxn33688_c), EC 2.1.1.104
   Caffeoyl-CoA + S-Adenosyl-L-methionine ⇌ Feruloyl-CoA + S-Adenosyl-homocysteine + H+  (cytosol)
   Genes: bsto:C0V70_03435

Genes: mdv:C5Q96_00430, spz:M5005_Spy0039, spyo:STAB901_00375, lagg:B0E33_10030, spy:SPy_0902, vei:Veis_0353, lwi:UE46_06925, ffa:FFWV33_14990, dalk:DSCA_28400, dba:Dbac_1405, dwd:DSCW_47150, aarg:Aargi30884_27200, dex:HWD60_13890, bsto:C0V70_03435